The Consensus Genome-Scale Metabolic Model of Yeast (hongzhonglu/digital_cell_course): Histidine metabolism
Organism: Saccharomyces cerevisiae S288C
11 reactions and 8 genes.

1. ATP phosphoribosyltransferase, EC 2.4.2.17
   ATP + PRPP => 5-phosphoribosyl-ATP + diphosphate  (cytoplasm)
   Genes: HIS1
   KEGG R01071; MetaNetX MNXR96132

2. phosphoribosyl-ATP pyrophosphatase, EC 1.1.1.23, 3.5.4.19, 3.6.1.31
   5-phosphoribosyl-ATP + H2O => 1-(5-phosphoribosyl)-5'-AMP + diphosphate + H+  (cytoplasm)
   Genes: HIS4
   KEGG R04035; MetaNetX MNXR103155

3. phosphoribosyl-AMP cyclohydrolase, EC 1.1.1.23, 3.5.4.19, 3.6.1.31
   1-(5-phosphoribosyl)-5'-AMP + H2O => 1-(5-phospho-D-ribosyl)-5-[(5-phospho-D-ribosylamino)methylideneamino]imidazole-4-carboxamide  (cytoplasm)
   Genes: HIS4
   Evidence: PMID 7049842
   KEGG R04037; MetaNetX MNXR103154

4. 1-(5-phosphoribosyl)-5-[(5-phosphoribosylamino)methylideneamino)imidazole-4-carboxamide isomerase, EC 5.3.1.16
   1-(5-phospho-D-ribosyl)-5-[(5-phospho-D-ribosylamino)methylideneamino]imidazole-4-carboxamide => 5-[(5-phospho-1-deoxy-D-ribulos-1-ylamino)methylideneamino]-1-(5-phospho-D-ribosyl)imidazole-4-carboxamide  (cytoplasm)
   Genes: HIS6
   KEGG R04640; MetaNetX MNXR103169

5. Imidazole-glycerol-3-phosphate synthase, EC 2.4.2.-, 4.1.3.-
   5-[(5-phospho-1-deoxy-D-ribulos-1-ylamino)methylideneamino]-1-(5-phospho-D-ribosyl)imidazole-4-carboxamide + L-glutamine => AICAR + D-erythro-1-(imidazol-4-yl)glycerol 3-phosphate + H+ + L-glutamate  (cytoplasm)
   Genes: HIS7
   KEGG R04558; MetaNetX MNXR100811

6. imidazoleglycerol-phosphate dehydratase, EC 4.2.1.19
   D-erythro-1-(imidazol-4-yl)glycerol 3-phosphate => 3-(imidazol-4-yl)-2-oxopropyl dihydrogen phosphate + H2O  (cytoplasm)
   Genes: HIS3
   KEGG R03457; MetaNetX MNXR100813

7. histidinol-phosphate transaminase, EC 2.6.1.9
   3-(imidazol-4-yl)-2-oxopropyl dihydrogen phosphate + L-glutamate => 2-oxoglutarate + L-histidinol phosphate  (cytoplasm)
   Genes: HIS5
   KEGG R03243; MetaNetX MNXR95852

8. histidinol-phosphatase, EC 3.1.3.15
   H2O + L-histidinol phosphate => L-histidinol + phosphate  (cytoplasm)
   Genes: HIS2
   KEGG R03013; MetaNetX MNXR100642

9. histidinol dehydrogenase, EC 1.1.1.23, 3.5.4.19, 3.6.1.31
   H2O + L-histidinol + 2 NAD => 3 H+ + L-histidine + 2 NADH  (cytoplasm)
   Genes: HIS4
   KEGG R01158; MetaNetX MNXR100587

10. raffinose invertase
   H2O + raffinose => D-fructose + melibiose  (extracellular)
   Evidence: PMID 4967422
   KEGG R02410; MetaNetX MNXR103420
   Note: model.S(612,2007) curated (PR #222)

11. Imidazole acetaldehyde:NAD+ oxidoreductase, EC 1.2.1.3
   H2O + NAD + Imidazole-4-acetaldehyde <=> 2 H+ + NADH + Imidazole-4-acetate  (cytoplasm)
   Genes: HFD1
   KEGG R04065; MetaNetX MNXR95745
   Note: added after new annotation (PR #142) | model.S(601,3660) curated (PR #222)

Genes: HIS6, HIS1, HIS4, HIS2, HIS5, HIS7, HIS3, HFD1